One subsystem of Generated from BioCyc Pathway/Genome Database (SMRUCC/GCModeller), a genome-scale metabolic model of an organism or community that the file does not name: 3 reactions and 5 genes.

reaction | equation | compartment | EC | gene rule | PMID
[Acyl-carrier protein] S-malonyltransferase | malonyl-CoA + [a holo malonate decarboxylase acyl-carrier-protein] -> CoA + a malonyl-[holo malonate decarboxylase acyl-carrier protein] | CCO-CYTOSOL | 2.3.1.- | XC_0578 | -
MdcD,E | a malonyl-[holo malonate decarboxylase acyl-carrier protein] + H+ -> an acetyl-[holo malonate decarboxylase acyl-carrier protein] + CO2 | CCO-CYTOSOL | 4.1.1.87 | (XC_0572) or (XC_0573) or (XC_0574) or (XC_0575) | -
ACP transferase | an acetyl-[holo malonate decarboxylase acyl-carrier protein] + malonate -> a malonyl-[holo malonate decarboxylase acyl-carrier protein] + acetate | CCO-CYTOSOL | 2.3.1.187 | XC_0572 | -

Subsystem: malonate degradation I (biotin-independent)